AGORA2 Enterococcus faecalis B1851: Citric acid cycle
Organism: Enterococcus faecalis B1851
4 reactions and 6 genes.

1. Citrate Lyase (CITL), EC 4.1.3.6
   Citrate → Acetate + Oxaloacetate  (cytosol)
   Genes: SO5_RS04150 or SO5_RS04145 or SO5_RS04155

2. Malate Dehydrogenase (MDH), EC 1.1.1.299, 1.1.1.37
   L-malate + NAD+ ⇌ H+ + NADH + Oxaloacetate  (cytosol)
   Genes: 1157381.3.245_38.peg or 1157381.3.626_38.peg

3. fumarate reductase (FRD7), EC 1.3.99.1
   Fumarate + Ubiquinol-8 → Ubiquinone-8 + Succinate  (cytosol)

4. succinate dehydrogenase (SUCD1), EC 1.3.5.2
   FAD + Succinate ⇌ FADH2 + Fumarate  (cytosol)
   Genes: SO5_RS16575